Cardiolipin Biosynthesis CL(i-12:0/a-25:0/i-18:0/i-16:0) (SMP0050964, PW051872)

Organism: Homo sapiens
Category: Disease

Description:
Cardiolipin (CL) is an important component of the inner mitochondrial membrane where it constitutes about 20% of the total lipid composition. It is essential for the optimal function of numerous enzymes that are involved in mitochondrial energy metabolism. (Wikipedia) Cardiolipin biosynthesis occurs mainly in the mitochondria, but there also exists an alternative synthesis route for CDP-diacylglycerol that takes place in the endoplasmic reticulum. This second route may supplement this pathway. All membrane-localized enzymes are coloured dark green in the image. First, dihydroxyacetone phosphate (or glycerone phosphate) from glycolysis is used by the cytosolic enzyme glycerol-3-phosphate dehydrogenase [NAD(+)] to synthesize sn-glycerol 3-phosphate. Second, the mitochondrial outer membrane enzyme glycerol-3-phosphate acyltransferase esterifies an acyl-group to the sn-1 position of sn-glycerol 3-phosphate to form 1-acyl-sn-glycerol 3-phosphate (lysophosphatidic acid or LPA). Third, the enzyme 1-acyl-sn-glycerol-3-phosphate acyltransferase converts LPA into phosphatidic acid (PA or 1,2-diacyl-sn-glycerol 3-phosphate) by esterifying an acyl-group to the sn-2 position of the glycerol backbone. PA is then transferred to the inner mitochondrial membrane to continue cardiolipin synthesis. Fourth, magnesium-dependent phosphatidate cytidylyltransferase catalyzes the conversion of PA into CDP-diacylglycerol. Fifth, CDP-diacylglycerol--glycerol-3-phosphate 3-phosphatidyltransferase synthesizes phosphatidylglycerophosphate (PGP). Sixth, phosphatidylglycerophosphatase and protein-tyrosine phosphatase dephosphorylates PGP to form phosphatidylglycerol (PG). Last, cardiolipin synthase catalyzes the synthesis of cardiolipin by transferring a phosphatidyl group from a second CDP-diacylglycerol to PG. It requires a divalent metal cation cofactor. Newly synthesized cardiolipins undergo remodeling, a process carried out by the enzyme tafazzin. A mutated tafazzin gene disrupts this post-synthetic remodeling and causes Barth syndrome (BTHS), an X-linked human disease (PMID: 16973164). BTHS patients seem to lack acyl specificity and consequently, many potential cardiolipin species can exist (PMID: 16226238).

Proteins:
Phosphatidate cytidylyltransferase 2 (CDS2, O95674); Cardiolipin synthase (CRLS1, Q9UJA2); CDP-diacylglycerol--glycerol-3-phosphate 3-phosphatidyltransferase, mitochondrial (PGS1, Q32NB8); Glycerol-3-phosphate acyltransferase 1, mitochondrial (GPAM, Q9HCL2); Glycerol-3-phosphate dehydrogenase [NAD(+)], cytoplasmic (GPD1, P21695); Phosphatidylglycerophosphatase and protein-tyrosine phosphatase 1 (PTPMT1, Q8WUK0); 1-acyl-sn-glycerol-3-phosphate acyltransferase epsilon (AGPAT5, Q9NUQ2)

Metabolites:
Anteisopentacosanoyl-CoA; CDP-DG(i-12:0/a-25:0); CDP-DG(i-18:0/i-16:0); CL(i-12:0/a-25:0/i-18:0/i-16:0); Coenzyme A; Cytidine monophosphate; Cytidine triphosphate; Dihydroxyacetone phosphate; Glycerol 3-phosphate; Hydrogen Ion; Isododecanoyl-CoA; LPA(i-12:0/0:0); NAD; NADH; PA(i-12:0/a-25:0); PG(i-12:0/a-25:0); PGP(i-12:0/a-25:0); Phosphate; Pyrophosphate; Water

Reactions:
1. NADH + Dihydroxyacetone phosphate + Hydrogen Ion => NAD + Glycerol 3-phosphate; catalysed by Glycerol-3-phosphate dehydrogenase [NAD(+)], cytoplasmic (GPD1)
2. Isododecanoyl-CoA + Glycerol 3-phosphate => Coenzyme A + LPA(i-12:0/0:0); catalysed by Glycerol-3-phosphate acyltransferase 1, mitochondrial (GPAM)
3. LPA(i-12:0/0:0) + Anteisopentacosanoyl-CoA => Coenzyme A + PA(i-12:0/a-25:0); catalysed by 1-acyl-sn-glycerol-3-phosphate acyltransferase epsilon (AGPAT5)
4. PA(i-12:0/a-25:0) + Cytidine triphosphate => CDP-DG(i-12:0/a-25:0) + Pyrophosphate; catalysed by Phosphatidate cytidylyltransferase 2 (CDS2); EC 2.7.7.41
5. CDP-DG(i-12:0/a-25:0) + Glycerol 3-phosphate => Cytidine monophosphate + PGP(i-12:0/a-25:0); catalysed by CDP-diacylglycerol--glycerol-3-phosphate 3-phosphatidyltransferase, mitochondrial (PGS1); EC 2.7.8.5
6. Water + PGP(i-12:0/a-25:0) => PG(i-12:0/a-25:0) + Phosphate; catalysed by Phosphatidylglycerophosphatase and protein-tyrosine phosphatase 1 (PTPMT1)
7. PG(i-12:0/a-25:0) + CDP-DG(i-18:0/i-16:0) => Cytidine monophosphate + CL(i-12:0/a-25:0/i-18:0/i-16:0); catalysed by Cardiolipin synthase (CRLS1)

Linked pathways:
Glycolysis via Dihydroxyacetone phosphate

References:
PMID 16678169, PMID 21173190, PMID 22409430, PMID 18238778, PMID 16460752, PMID 24549054, PMID 7772607, PMID 14702039, PMID 17974005